# Purine metabolism - Brevundimonas sp. SGAir0440
KEGG pathway brev00230
Organism: Brevundimonas sp. SGAir0440 (Prokaryotes > Bacteria > Alphaproteobacteria > Brevundimonas)
Derived from the reference map by orthology, which does not show that the pathway is active here.
Class: Metabolism > Nucleotide metabolism

De novo purine biosynthesis, PRPP + glutamine => IMP (module M00048, complete in this genome)
1) 5-Phospho-alpha-D-ribose 1-diphosphate + L-Glutamine => 5-Phosphoribosylamine. 5-Phosphoribosylamine + Diphosphate + L-Glutamate <=> L-Glutamine + 5-Phospho-alpha-D-ribose 1-diphosphate + H2O (R01072, EC 2.4.2.14). Catalysed by amidophosphoribosyltransferase: E7T10_11550.
2) 5-Phosphoribosylamine => 5'-Phosphoribosylglycinamide. ATP + 5-Phosphoribosylamine + Glycine <=> ADP + Orthophosphate + 5'-Phosphoribosylglycinamide (R04144, EC 6.3.4.13). Catalysed by phosphoribosylamine---glycine ligase: purD (E7T10_06535).
3) 5'-Phosphoribosylglycinamide => 5'-Phosphoribosyl-N-formylglycinamide. 10-Formyltetrahydrofolate + 5'-Phosphoribosylglycinamide <=> Tetrahydrofolate + 5'-Phosphoribosyl-N-formylglycinamide (R04325, EC 2.1.2.2). Catalysed by phosphoribosylglycinamide formyltransferase 1: E7T10_07845. Alternatively: Formate + ATP + 5'-Phosphoribosylglycinamide <=> ADP + Orthophosphate + 5'-Phosphoribosyl-N-formylglycinamide (R06974, EC 6.3.1.21). Catalysed by phosphoribosylglycinamide formyltransferase 2: purT (E7T10_13895).
4) 5'-Phosphoribosyl-N-formylglycinamide => 2-(Formamido)-N1-(5'-phosphoribosyl)acetamidine. ATP + 5'-Phosphoribosyl-N-formylglycinamide + L-Glutamine + H2O <=> ADP + Orthophosphate + 2-(Formamido)-N1-(5'-phosphoribosyl)acetamidine + L-Glutamate (R04463, EC 6.3.5.3). Catalysed by phosphoribosylformylglycinamidine synthase subunit PurS: purS (E7T10_13790); phosphoribosylformylglycinamidine synthase subunit PurQ / glutaminase: purQ (E7T10_13810); phosphoribosylformylglycinamidine synthase subunit PurL: purL (E7T10_13840).
5) 2-(Formamido)-N1-(5'-phosphoribosyl)acetamidine => Aminoimidazole ribotide. ATP + 2-(Formamido)-N1-(5'-phosphoribosyl)acetamidine <=> ADP + Orthophosphate + Aminoimidazole ribotide (R04208, EC 6.3.3.1). Catalysed by phosphoribosylformylglycinamidine cyclo-ligase: E7T10_07855.
6) Aminoimidazole ribotide => 5-Carboxyamino-1-(5-phospho-D-ribosyl)imidazole. ATP + Aminoimidazole ribotide + HCO3- <=> ADP + Orthophosphate + 5-Carboxyamino-1-(5-phospho-D-ribosyl)imidazole (R07404, EC 6.3.4.18). Catalysed by 5-(carboxyamino)imidazole ribonucleotide synthase: E7T10_06850.
7) 5-Carboxyamino-1-(5-phospho-D-ribosyl)imidazole <=> 1-(5-Phospho-D-ribosyl)-5-amino-4-imidazolecarboxylate (R07405, EC 5.4.99.18). Catalysed by 5-(carboxyamino)imidazole ribonucleotide mutase: purE (E7T10_06845).
8) 1-(5-Phospho-D-ribosyl)-5-amino-4-imidazolecarboxylate <=> 1-(5'-Phosphoribosyl)-5-amino-4-(N-succinocarboxamide)-imidazole. ATP + 1-(5-Phospho-D-ribosyl)-5-amino-4-imidazolecarboxylate + L-Aspartate <=> ADP + Orthophosphate + 1-(5'-Phosphoribosyl)-5-amino-4-(N-succinocarboxamide)-imidazole (R04591, EC 6.3.2.6). Catalysed by phosphoribosylaminoimidazole-succinocarboxamide synthase: E7T10_13785.
9) 1-(5'-Phosphoribosyl)-5-amino-4-(N-succinocarboxamide)-imidazole <=> 1-(5'-Phosphoribosyl)-5-amino-4-imidazolecarboxamide. 1-(5'-Phosphoribosyl)-5-amino-4-(N-succinocarboxamide)-imidazole <=> Fumarate + 1-(5'-Phosphoribosyl)-5-amino-4-imidazolecarboxamide (R04559, EC 4.3.2.2). Catalysed by adenylosuccinate lyase: E7T10_13760.
10) 1-(5'-Phosphoribosyl)-5-amino-4-imidazolecarboxamide => 1-(5'-Phosphoribosyl)-5-formamido-4-imidazolecarboxamide. 10-Formyltetrahydrofolate + 1-(5'-Phosphoribosyl)-5-amino-4-imidazolecarboxamide <=> Tetrahydrofolate + 1-(5'-Phosphoribosyl)-5-formamido-4-imidazolecarboxamide (R04560, EC 2.1.2.3). Catalysed by phosphoribosylaminoimidazolecarboxamide formyltransferase / IMP cyclohydrolase: purH (E7T10_02170).
11) 1-(5'-Phosphoribosyl)-5-formamido-4-imidazolecarboxamide <=> IMP. IMP + H2O <=> 1-(5'-Phosphoribosyl)-5-formamido-4-imidazolecarboxamide (R01127, EC 3.5.4.10). Catalysed by phosphoribosylaminoimidazolecarboxamide formyltransferase / IMP cyclohydrolase: purH.

Guanine ribonucleotide biosynthesis, IMP => GDP,GTP (module M00050, complete in this genome)
1) IMP => Xanthosine 5'-phosphate. IMP + NAD+ + H2O <=> Xanthosine 5'-phosphate + NADH + H+ (R01130, EC 1.1.1.205). Catalysed by IMP dehydrogenase: guaB (E7T10_12275).
2) Xanthosine 5'-phosphate => GMP. ATP + Xanthosine 5'-phosphate + Ammonia <=> AMP + Diphosphate + GMP (R01230, EC 6.3.5.2). Catalysed by GMP synthase (glutamine-hydrolysing): guaA (E7T10_12255). Alternatively: ATP + Xanthosine 5'-phosphate + L-Glutamine + H2O <=> AMP + Diphosphate + GMP + L-Glutamate (R01231, EC 6.3.5.2). Catalysed by GMP synthase (glutamine-hydrolysing): guaA.
3) GMP <=> GDP. ATP + GMP <=> ADP + GDP (R00332, EC 2.7.4.8). Catalysed by guanylate kinase: E7T10_08745.
4) GDP <=> GTP. ATP + GDP <=> ADP + GTP (R00330, EC 2.7.4.6). Catalysed by nucleoside-diphosphate kinase: E7T10_07830.

Adenine ribonucleotide biosynthesis, IMP => ADP,ATP (module M00049, complete in this genome)
1) IMP => N6-(1,2-Dicarboxyethyl)-AMP. GTP + IMP + L-Aspartate <=> GDP + Orthophosphate + N6-(1,2-Dicarboxyethyl)-AMP (R01135, EC 6.3.4.4). Catalysed by adenylosuccinate synthase: E7T10_05730.
2) N6-(1,2-Dicarboxyethyl)-AMP => AMP. N6-(1,2-Dicarboxyethyl)-AMP <=> Fumarate + AMP (R01083, EC 4.3.2.2). Catalysed by adenylosuccinate lyase: E7T10_13760.
3) AMP <=> ADP. ATP + AMP <=> 2 ADP (R00127, EC 2.7.4.3). Catalysed by adenylate kinase: E7T10_11275.
4) ADP <=> ATP. ATP + NDP <=> ADP + Nucleoside triphosphate (R00331, EC 2.7.4.6). Catalysed by nucleoside-diphosphate kinase: E7T10_07830.

Deoxyribonucleotide biosynthesis, ADP/GDP/CDP/UDP => dATP/dGTP/dCTP/dUTP (module M00053, complete in this genome)
1) ADP => dADP. dADP + Thioredoxin disulfide + H2O <=> Thioredoxin + ADP (R02017, EC 1.17.4.1). Catalysed by ribonucleoside-diphosphate reductase alpha chain: E7T10_01095, E7T10_08035; ribonucleoside-diphosphate reductase beta chain: E7T10_01175.
2) dADP <=> dATP. ATP + dADP <=> ADP + dATP (R01137, EC 2.7.4.6). Catalysed by nucleoside-diphosphate kinase: E7T10_07830.
3) New starting compound: GDP => dGDP. dGDP + Thioredoxin disulfide + H2O <=> GDP + Thioredoxin (R02019, EC 1.17.4.1). Catalysed by ribonucleoside-diphosphate reductase alpha chain: E7T10_01095, E7T10_08035; ribonucleoside-diphosphate reductase beta chain: E7T10_01175.
4) dGDP <=> dGTP. ATP + dGDP <=> ADP + dGTP (R01857, EC 2.7.4.6). Catalysed by nucleoside-diphosphate kinase: E7T10_07830.
5) New starting compound: CDP => dCDP. dCDP + Thioredoxin disulfide + H2O <=> Thioredoxin + CDP (R02024, EC 1.17.4.1). Catalysed by ribonucleoside-diphosphate reductase alpha chain: E7T10_01095, E7T10_08035; ribonucleoside-diphosphate reductase beta chain: E7T10_01175.
6) dCDP => dCTP. ATP + dCDP <=> ADP + dCTP (R02326, EC 2.7.4.6). Catalysed by nucleoside-diphosphate kinase: E7T10_07830.
7) New starting compound: UDP => dUDP. dUDP + Thioredoxin disulfide + H2O <=> Thioredoxin + UDP (R02018, EC 1.17.4.1). Catalysed by ribonucleoside-diphosphate reductase alpha chain: E7T10_01095, E7T10_08035; ribonucleoside-diphosphate reductase beta chain: E7T10_01175.
8) dUDP => dUTP. ATP + dUDP <=> ADP + dUTP (R02331, EC 2.7.4.6). Catalysed by nucleoside-diphosphate kinase: E7T10_07830.

Adenine ribonucleotide degradation, AMP => Urate (module M00958, partly present)
1) AMP => IMP. Reaction R00181. No gene is listed for this step.
2) IMP => Inosine. IMP + H2O <=> Inosine + Orthophosphate (R01126, EC 3.1.3.5). Catalysed by 5'/3'-nucleotidase: surE (E7T10_10425).
3) From the substrate of step 1: AMP => Adenosine. AMP + H2O <=> Adenosine + Orthophosphate (R00183, EC 3.1.3.5). Catalysed by 5'/3'-nucleotidase: surE.
4) Adenosine => Inosine. Adenosine + H2O <=> Inosine + Ammonia (R01560, EC 3.5.4.4). Catalysed by purine-nucleoside/S-methyl-5'-thioadenosine phosphorylase / adenosine deaminase: pgeF (E7T10_05940).
5) Inosine <=> Hypoxanthine. Inosine + Orthophosphate <=> Hypoxanthine + alpha-D-Ribose 1-phosphate (R01863, EC 2.4.2.1). Catalysed by purine-nucleoside/S-methyl-5'-thioadenosine phosphorylase / adenosine deaminase: pgeF.
6) Hypoxanthine => Xanthine. Reaction R01768 or R01769. No gene is listed for this step.
7) Xanthine => Urate. Reaction R02103 or R02107. No gene is listed for this step.

Guanine ribonucleotide degradation, GMP => Urate (module M00959, partly present)
1) GMP => Guanosine. GMP + H2O <=> Guanosine + Orthophosphate (R01227, EC 3.1.3.5). Catalysed by 5'/3'-nucleotidase: surE.
2) Guanosine <=> Guanine. Guanosine + Orthophosphate <=> Guanine + alpha-D-Ribose 1-phosphate (R02147, EC 2.4.2.1). Catalysed by purine-nucleoside/S-methyl-5'-thioadenosine phosphorylase / adenosine deaminase: pgeF.
3) Guanine => Xanthine. Reaction R01676. No gene is listed for this step.
4) Xanthine => Urate. Reaction R02103 or R02107. No gene is listed for this step.

Further reactions
5-Hydroxyisourate => 5-Hydroxy-2-oxo-4-ureido-2,5-dihydro-1H-imidazole-5-carboxylate. 5-Hydroxyisourate + H2O <=> 5-Hydroxy-2-oxo-4-ureido-2,5-dihydro-1H-imidazole-5-carboxylate (R06601, EC 3.5.2.17). Catalysed by 5-hydroxyisourate hydrolase: uraH (E7T10_03435).
D-Ribose 5-phosphate => 5-Phospho-alpha-D-ribose 1-diphosphate. ATP + D-Ribose 5-phosphate <=> AMP + 5-Phospho-alpha-D-ribose 1-diphosphate (R01049, EC 2.7.6.1). Catalysed by ribose-phosphate pyrophosphokinase: E7T10_12665.
AMP => Adenine. AMP + H2O <=> Adenine + D-Ribose 5-phosphate (R00182, EC 3.2.2.4). Catalysed by AMP nucleosidase: E7T10_00785.
Adenine => Hypoxanthine. Adenine + H2O <=> Hypoxanthine + Ammonia (R01244, EC 3.5.4.2). Catalysed by adenine deaminase: E7T10_06495.
Hypoxanthine => IMP. IMP + Diphosphate <=> Hypoxanthine + 5-Phospho-alpha-D-ribose 1-diphosphate (R01132, EC 2.4.2.8). Catalysed by hypoxanthine phosphoribosyltransferase: E7T10_03885.
dAMP <=> dADP. ATP + dAMP <=> ADP + dADP (R01547, EC 2.7.4.3). Catalysed by adenylate kinase: E7T10_11275.
dAMP <=> Deoxyadenosine. dAMP + H2O <=> Deoxyadenosine + Orthophosphate (R02088, EC 3.1.3.5, 3.1.3.89). Catalysed by 5'/3'-nucleotidase: surE; 5'-nucleotidase: E7T10_08460.
Adenosine <=> Adenine. Adenosine + Orthophosphate <=> Adenine + alpha-D-Ribose 1-phosphate (R01561, EC 2.4.2.1). Catalysed by purine-nucleoside/S-methyl-5'-thioadenosine phosphorylase / adenosine deaminase: pgeF.
Xanthine => Xanthosine 5'-phosphate. Xanthosine 5'-phosphate + Diphosphate <=> Xanthine + 5-Phospho-alpha-D-ribose 1-diphosphate (R02142, EC 2.4.2.8). Catalysed by hypoxanthine phosphoribosyltransferase: E7T10_03885.
Xanthosine 5'-phosphate => Xanthosine. Xanthosine 5'-phosphate + H2O <=> Xanthosine + Orthophosphate (R02719, EC 3.1.3.5). Catalysed by 5'/3'-nucleotidase: surE.
ATP => AMP. ATP + H2O <=> AMP + Diphosphate (R00087, EC 3.6.1.9). Catalysed by nucleoside triphosphate diphosphatase: mazG (E7T10_10215).
Guanine => GMP. GMP + Diphosphate <=> Guanine + 5-Phospho-alpha-D-ribose 1-diphosphate (R01229, EC 2.4.2.8). Catalysed by hypoxanthine phosphoribosyltransferase: E7T10_03885.
dGTP => dGMP. dGTP + H2O <=> dGMP + Diphosphate (R01855, EC 3.6.1.-). Catalysed by XTP/dITP diphosphohydrolase: rdgB (E7T10_02860).
dGMP <=> Deoxyguanosine. dGMP + H2O <=> Deoxyguanosine + Orthophosphate (R01968, EC 3.1.3.5, 3.1.3.89). Catalysed by 5'/3'-nucleotidase: surE; 5'-nucleotidase: E7T10_08460.
dGMP <=> dGDP. ATP + dGMP <=> ADP + dGDP (R02090, EC 2.7.4.8). Catalysed by guanylate kinase: E7T10_08745.
N6-Succino-2-amino-2'-deoxyadenylate => dZMP. N6-Succino-2-amino-2'-deoxyadenylate <=> dZMP + Fumarate (R12851, EC 4.3.2.2). Catalysed by adenylosuccinate lyase: E7T10_13760.
dZMP => dZDP. dZMP + ATP <=> dZDP + ADP (R12852, EC 2.7.4.8). Catalysed by guanylate kinase: E7T10_08745.
dZDP => dZTP. dZDP + ATP <=> dZTP + ADP (R12853, EC 2.7.4.6). Catalysed by nucleoside-diphosphate kinase: E7T10_07830.
dGTP => Deoxyguanosine. dGTP + H2O <=> Deoxyguanosine + Triphosphate (R01856, EC 3.1.5.1). Catalysed by dGTPase: E7T10_06375.
GTP => GMP. GTP + H2O <=> GMP + Diphosphate (R00426, EC 3.6.1.9). Catalysed by nucleoside triphosphate diphosphatase: mazG.
GTP => Guanosine 3'-diphosphate 5'-triphosphate. ATP + GTP <=> AMP + Guanosine 3'-diphosphate 5'-triphosphate (R00429, EC 2.7.6.5). Catalysed by GTP diphosphokinase / guanosine-3',5'-bis(diphosphate) 3'-diphosphatase: E7T10_09870.
Guanosine 3'-diphosphate 5'-triphosphate <=> Guanosine 3',5'-bis(diphosphate). Guanosine 3'-diphosphate 5'-triphosphate + H2O <=> Guanosine 3',5'-bis(diphosphate) + Orthophosphate (R03409, EC 3.6.1.11, 3.6.1.40). Catalysed by exopolyphosphatase / guanosine-5'-triphosphate,3'-diphosphate pyrophosphatase: E7T10_07865, E7T10_12480.
Guanosine 3',5'-bis(diphosphate) <=> GDP. Guanosine 3',5'-bis(diphosphate) + H2O <=> GDP + Diphosphate (R00336, EC 3.1.7.2). Catalysed by GTP diphosphokinase / guanosine-3',5'-bis(diphosphate) 3'-diphosphatase: E7T10_09870.
IDP <=> ITP. ATP + IDP <=> ADP + ITP (R00722, EC 2.7.4.6). Catalysed by nucleoside-diphosphate kinase: E7T10_07830.
ITP => IMP. ITP + H2O <=> IMP + Diphosphate (R00720, EC 3.6.1.66). Catalysed by XTP/dITP diphosphohydrolase: rdgB; nucleoside triphosphate diphosphatase: mazG.
alpha-D-Ribose 1-phosphate <=> D-Ribose 5-phosphate (R01057, EC 5.4.2.2). Catalysed by phosphoglucomutase: E7T10_14605; phosphomannomutase / phosphoglucomutase: E7T10_02235.
XTP => Xanthosine 5'-phosphate. XTP + H2O <=> Xanthosine 5'-phosphate + Diphosphate (R02720, EC 3.6.1.66). Catalysed by XTP/dITP diphosphohydrolase: rdgB.
dIDP <=> dITP. ATP + dIDP <=> ADP + dITP (R03530, EC 2.7.4.6). Catalysed by nucleoside-diphosphate kinase: E7T10_07830.
dITP => 2'-Deoxyinosine 5'-phosphate. dITP + H2O <=> 2'-Deoxyinosine 5'-phosphate + Diphosphate (R03531, EC 3.6.1.66). Catalysed by XTP/dITP diphosphohydrolase: rdgB.
2',3'-Cyclic AMP => 3'-AMP. 2',3'-Cyclic AMP + H2O <=> 3'-AMP (R03537, EC 3.1.4.16). Catalysed by 2',3'-cyclic-nucleotide 2'-phosphodiesterase: E7T10_13860.
3'-AMP => Adenosine. 3'-AMP + H2O <=> Adenosine + Orthophosphate (R01562, EC 3.1.3.6). Catalysed by 5'/3'-nucleotidase: surE.
2',3'-Cyclic GMP => Guanosine 3'-phosphate. 2',3'-Cyclic GMP + H2O <=> Guanosine 3'-phosphate (R05135, EC 3.1.4.16). Catalysed by 2',3'-cyclic-nucleotide 2'-phosphodiesterase: E7T10_13860.
Guanosine 3'-phosphate => Guanosine. Guanosine 3'-phosphate + H2O <=> Guanosine + Orthophosphate (R02148, EC 3.1.3.6). Catalysed by 5'/3'-nucleotidase: surE.
Sulfate => Adenylyl sulfate. ATP + Sulfate <=> Diphosphate + Adenylyl sulfate (R00529, EC 2.7.7.4). Catalysed by bifunctional enzyme CysN/CysC: cysN (E7T10_00075); sulfate adenylyltransferase subunit 2: cysD (E7T10_00070).
Adenylyl sulfate => 3'-Phosphoadenylyl sulfate. ATP + Adenylyl sulfate <=> ADP + 3'-Phosphoadenylyl sulfate (R00509, EC 2.7.1.25). Catalysed by bifunctional enzyme CysN/CysC: cysN.

Compounds on the reference map, across all species
ATP; ADP; CO2; Ammonia; AMP; GDP; Glycine; DNA; GTP; RNA; Glyoxylate; 3'-Phosphoadenylyl sulfate; Adenosine 3',5'-bisphosphate; Sulfate; L-Glutamine; ITP; Urea; IDP; D-Ribose 5-phosphate; 5-Phospho-alpha-D-ribose 1-diphosphate; IMP; dATP; GMP; Adenine; Carbamoyl phosphate; dADP; Oxalate; Adenosine; Adenylyl sulfate; Guanine; Hypoxanthine; dGTP; HCO3-; Inosine; ADP-ribose; Deoxyguanosine; dAMP; dGDP; dGMP; Urate; Xanthine; Guanosine; Allantoate; Deoxyadenosine; 3',5'-Cyclic AMP; (S)-Ureidoglycolate; alpha-D-Ribose 1-phosphate; Xanthosine 5'-phosphate; XTP; Oxalureate; 3',5'-Cyclic GMP; Guanosine 3',5'-bis(diphosphate); P1,P4-Bis(5'-adenosyl)tetraphosphate; P1,P4-Bis(5'-guanosyl) tetraphosphate; dIDP; dITP; 3'-AMP; Oxamate; Xanthosine; (S)-Ureidoglycine; (R)(-)-Allantoin; (S)-Allantoin; 2',3'-Cyclic AMP; N-Formiminoglycine; 5-Phosphoribosylamine; Aminoimidazole ribotide; Adenosine tetraphosphate; Inosine 5'-tetraphosphate; N6-(1,2-Dicarboxyethyl)-AMP; 5'-Phosphoribosylglycinamide; 5-Amino-4-imidazolecarboxyamide; 5'-Phosphoribosyl-N-formylglycinamide; P1,P4-Bis(5'-xanthosyl) tetraphosphate; Guanosine 3'-diphosphate 5'-triphosphate; 2-(Formamido)-N1-(5'-phosphoribosyl)acetamidine; 1-(5'-Phosphoribosyl)-5-amino-4-imidazolecarboxamide; 1-(5'-Phosphoribosyl)-5-formamido-4-imidazolecarboxamide; 1-(5-Phospho-D-ribosyl)-5-amino-4-imidazolecarboxylate; 1-(5'-Phosphoribosyl)-5-amino-4-(N-succinocarboxamide)-imidazole; 5-Aminoimidazole; Deoxyinosine; Urate-3-ribonucleoside; 5-Ureido-4-imidazole carboxylate; 5-Amino-4-imidazole carboxylate; Acetyl adenylate; Guanosine 3'-phosphate; 2',3'-Cyclic GMP; Imidazolone; 2'-Deoxyinosine 5'-phosphate; P1,P3-Bis(5'-adenosyl) triphosphate; 5'-Benzoylphosphoadenosine; 5'-Butyrylphosphoinosine; 5-Hydroxyisourate; 5-Hydroxy-2-oxo-4-ureido-2,5-dihydro-1H-imidazole-5-carboxylate; 5-Carboxyamino-1-(5-phospho-D-ribosyl)imidazole; N6-Succino-2-amino-2'-deoxyadenylate; dZMP; dZDP; dZTP; 8-Hydroxyadenine; 2,8-Dihydroxyadenine

Modules complete in this genome
De novo purine biosynthesis, PRPP + glutamine => IMP (M00048)
Adenine ribonucleotide biosynthesis, IMP => ADP,ATP (M00049)
Guanine ribonucleotide biosynthesis, IMP => GDP,GTP (M00050)
Deoxyribonucleotide biosynthesis, ADP/GDP/CDP/UDP => dATP/dGTP/dCTP/dUTP (M00053)
PRPP biosynthesis, ribose-5P => PRPP (M00005)

Related pathways
Pentose phosphate pathway; Arginine biosynthesis; Alanine, aspartate and glutamate metabolism; Glycine, serine and threonine metabolism; Histidine metabolism; Glyoxylate and dicarboxylate metabolism; Thiamine metabolism; Riboflavin metabolism; Folate biosynthesis
